Limonene and pinene degradation in Streptococcus pyogenes STAB1102
Subsystem of 1437008.3 (emmamglass/Bacterial_Pathogens_GENRE_Database), a genome-scale metabolic model of Streptococcus pyogenes STAB1102. It holds 8 reactions and 3 genes.
The model file names no subsystems; reactions are grouped by the subsystem or pathway that their identifiers have in BiGG, VMH, KEGG or MetaCyc, so a group may be only a fragment of its pathway.
Identifiers like amyb:BKN51_26440 are KEGG genes, often of other species, which seem to stand in for this genome's matching genes.

1. limonene,NADPH:oxygen oxidoreductase (rxn16230_c), EC 1.14.13.107
   (+)-Limonene + NADPH + O2 + H+ => Limonene oxide + H2O + NADP  (cytosol)
   Genes: amyb:BKN51_26440

2. (S)-limonene,NADH:oxygen oxidoreductase (rxn16222_c), EC 1.14.13.107
   Limonene + NADH + O2 + H+ => (4S)-Limonene-1,2-epoxide + H2O + NAD  (cytosol)
   Genes: amyb:BKN51_26440

3. Limonene 1,2-Monooxygenase (rxn04264_c), EC 1.14.13.107
   NADH + O2 + H+ + (+)-Limonene => H2O + NAD + Limonene oxide  (cytosol)
   Genes: amyb:BKN51_26440

4. (S)-limonene,NADPH:oxygen oxidoreductase (rxn16226_c), EC 1.14.13.107
   NADPH + O2 + H+ + Limonene => H2O + NADP + (4S)-Limonene-1,2-epoxide  (cytosol)
   Genes: amyb:BKN51_26440

5. 4-isopropenyl-7-methyloxepan-2-one lactonohydrolase (rxn14136_c), EC 3.1.1.83
   (4S,7R)-4-Isopropenyl-7-methyl-2-oxo-oxepanone + H2O => (3S)-6-Hydroxy-3-isopropenyl-heptanoate + H+  (cytosol)
   Genes: sequ:Q426_07040 or spz:M5005_Spy1069

6. Monoterpene Epsilon-Lactone Hydrolase (rxn04259_c), EC 3.1.1.83
   (3S,6S)-6-Isopropenyl-3-methyl-2-oxo-oxepanone => (5S)-6-Hydroxy-5-isopropenyl-2-methylhexanoate  (cytosol)
   Genes: sequ:Q426_07040 or spz:M5005_Spy1069

7. Monoterpene Epsilon-Lactone Hydrolase (rxn04256_c), EC 3.1.1.83
   (4R,7R)-4-Isopropenyl-7-methyl-2-oxo-oxepanone => (3R)-6-Hydroxy-3-isopropenyl-heptanoate  (cytosol)
   Genes: sequ:Q426_07040 or spz:M5005_Spy1069

8. Isopropenylmethyloxepan-2-One Lactonohydrolase (rxn04257_c), EC 3.1.1.83
   (3S,6R)-6-Isopropenyl-3-methyl-2-oxo-oxepanone => (5R)-6-Hydroxy-5-isopropenyl-2-methylhexanoate  (cytosol)
   Genes: sequ:Q426_07040 or spz:M5005_Spy1069

Genes: amyb:BKN51_26440, sequ:Q426_07040, spz:M5005_Spy1069